# Biosynthesis of cofactors - Rhinopithecus bieti (black snub-nosed monkey)
KEGG pathway rbb01240
Organism: Rhinopithecus bieti (black snub-nosed monkey) (Eukaryotes > Animals > Mammals > Primates)
Genes are placed on KEGG's reference pathway by orthology. The organism may not use every step.
Class: Pathway map

Heme biosynthesis, animals and fungi, glycine => heme (module M00868, complete in this genome):
1) Glycine => 5-Aminolevulinate. Succinyl-CoA + Glycine <=> 5-Aminolevulinate + CoA + CO2 (R00830, EC 2.3.1.37). Catalysed by 5-aminolevulinate synthase: ALAS1 (108522344), ALAS2 (108540600).
2) 5-Aminolevulinate => Porphobilinogen. 2 5-Aminolevulinate <=> Porphobilinogen + 2 H2O (R00036, EC 4.2.1.24). Catalysed by porphobilinogen synthase: ALAD (108532152).
3) Porphobilinogen => Hydroxymethylbilane. 4 Porphobilinogen + H2O <=> Hydroxymethylbilane + 4 Ammonia (R00084, EC 2.5.1.61). Catalysed by hydroxymethylbilane synthase: HMBS (108528635).
4) Hydroxymethylbilane => Uroporphyrinogen III. Hydroxymethylbilane <=> Uroporphyrinogen III + H2O (R03165, EC 4.2.1.75). Catalysed by uroporphyrinogen-III synthase: UROS (108519554).
5) Uroporphyrinogen III => Coproporphyrinogen III. Uroporphyrinogen III <=> Coproporphyrinogen III + 4 CO2 (R03197, EC 4.1.1.37). Catalysed by uroporphyrinogen decarboxylase: UROD (108535662).
6) Coproporphyrinogen III => Protoporphyrinogen IX. Coproporphyrinogen III + Oxygen <=> Protoporphyrinogen IX + 2 CO2 + 2 H2O (R03220, EC 1.3.3.3). Catalysed by coproporphyrinogen III oxidase: CPOX (108516673).
7) Protoporphyrinogen IX => Protoporphyrin. Protoporphyrinogen IX + 3 Oxygen <=> Protoporphyrin + 3 Hydrogen peroxide (R03222, EC 1.3.3.4). Catalysed by protoporphyrinogen/coproporphyrinogen III oxidase: PPOX (108521169).
8) Protoporphyrin => Heme. Protoporphyrin + Fe2+ <=> Heme + 2 H+ (R00310, EC 4.98.1.1). Catalysed by protoporphyrin/coproporphyrin ferrochelatase: FECH (108541074).

NAD biosynthesis, tryptophan => quinolinate => NAD (module M00912, complete in this genome):
1) L-Tryptophan => L-Formylkynurenine. L-Tryptophan + Oxygen <=> L-Formylkynurenine (R00678, EC 1.13.11.11, 1.13.11.52). Catalysed by tryptophan 2,3-dioxygenase: TDO2 (108529022); indoleamine 2,3-dioxygenase: IDO2 (108537679), IDO1 (108537681).
2) L-Formylkynurenine => L-Kynurenine. L-Formylkynurenine + H2O <=> Formate + L-Kynurenine (R01959, EC 3.5.1.9). Catalysed by arylformamidase: AFMID (108534184).
3) L-Kynurenine => 3-Hydroxy-L-kynurenine. L-Kynurenine + Oxygen + NADPH + H+ <=> 3-Hydroxy-L-kynurenine + NADP+ + H2O (R01960, EC 1.14.13.9). Catalysed by kynurenine 3-monooxygenase: KMO (108512504).
4) 3-Hydroxy-L-kynurenine => 3-Hydroxyanthranilate. 3-Hydroxy-L-kynurenine + H2O <=> 3-Hydroxyanthranilate + L-Alanine (R02668, EC 3.7.1.3). Catalysed by kynureninase: KYNU (108539965).
5) 3-Hydroxyanthranilate => 2-Amino-3-carboxymuconate semialdehyde. 3-Hydroxyanthranilate + Oxygen <=> 2-Amino-3-carboxymuconate semialdehyde (R02665, EC 1.13.11.6). Catalysed by 3-hydroxyanthranilate 3,4-dioxygenase: HAAO (108513224).
6) 2-Amino-3-carboxymuconate semialdehyde => Quinolinate. Quinolinate + H2O <=> 2-Amino-3-carboxymuconate semialdehyde (R04293). Non-enzymatic.
7) Quinolinate => Nicotinate D-ribonucleotide. Nicotinate D-ribonucleotide + Diphosphate + CO2 <=> Quinolinate + 5-Phospho-alpha-D-ribose 1-diphosphate (R03348, EC 2.4.2.19). Catalysed by nicotinate-nucleotide pyrophosphorylase (carboxylating): QPRT (108535393).
8) Nicotinate D-ribonucleotide => Deamino-NAD+. ATP + Nicotinate D-ribonucleotide <=> Diphosphate + Deamino-NAD+ (R03005, EC 2.7.7.1, 2.7.7.18). Catalysed by nicotinamide mononucleotide adenylyltransferase: NMNAT2 (108512738), NMNAT3 (108516291), NMNAT1 (108539387).
9) Deamino-NAD+ => NAD+. ATP + Deamino-NAD+ + L-Glutamine + H2O <=> AMP + Diphosphate + NAD+ + L-Glutamate (R00257, EC 6.3.5.1). Catalysed by NAD+ synthase (glutamine-hydrolysing): NADSYN1 (108538920).

Ubiquinone biosynthesis, eukaryotes, 4-hydroxybenzoate + polyprenyl-PP => ubiquinone (module M00128, complete in this genome):
1) 4-Hydroxybenzoate + all-trans-Polyprenyl diphosphate => 4-Hydroxy-3-polyprenylbenzoate. all-trans-Polyprenyl diphosphate + 4-Hydroxybenzoate <=> 4-Hydroxy-3-polyprenylbenzoate + Diphosphate (R05000, EC 2.5.1.39). Catalysed by 4-hydroxybenzoate polyprenyltransferase: COQ2 (108531148).
2) 4-Hydroxy-3-polyprenylbenzoate => 3,4-Dihydroxy-5-polyprenylbenzoate. 4-Hydroxy-3-polyprenylbenzoate + 2 Reduced [2Fe-2S] ferredoxin + Oxygen + 2 H+ <=> 3,4-Dihydroxy-5-polyprenylbenzoate + 2 Oxidized [2Fe-2S] ferredoxin + H2O (R08770, EC 1.14.15.45). Catalysed by 4-hydroxy-3-polyprenylbenzoate 5-hydroxylase / 2-methoxy-6-polyprenylphenol 4-hydroxylase: COQ6 (108534901).
3) 3,4-Dihydroxy-5-polyprenylbenzoate => 3-Methoxy-4-hydroxy-5-polyprenylbenzoate. 3,4-Dihydroxy-5-polyprenylbenzoate + S-Adenosyl-L-methionine <=> 3-Methoxy-4-hydroxy-5-polyprenylbenzoate + S-Adenosyl-L-homocysteine (R08771, EC 2.1.1.114). Catalysed by polyprenyldihydroxybenzoate methyltransferase / 3-demethylubiquinol 3-O-methyltransferase: COQ3 (108540682).
4) 3-Methoxy-4-hydroxy-5-polyprenylbenzoate => 2-Polyprenyl-6-methoxyphenol. 3-Methoxy-4-hydroxy-5-polyprenylbenzoate <=> 2-Polyprenyl-6-methoxyphenol + CO2 (R08772, EC 4.1.1.130). Catalysed by 4-hydroxy-3-methoxy-5-polyprenylbenzoate decarboxylase: COQ4 (108512837).
5) 2-Polyprenyl-6-methoxyphenol => 2-Methoxy-6-all-trans-polyprenyl-1,4-benzoquinol. 2-Polyprenyl-6-methoxyphenol + 2 Reduced [2Fe-2S] ferredoxin + Oxygen + 2 H+ <=> 2-Methoxy-6-all-trans-polyprenyl-1,4-benzoquinol + 2 Oxidized [2Fe-2S] ferredoxin + H2O (R13426, EC 1.14.15.46). Catalysed by 4-hydroxy-3-polyprenylbenzoate 5-hydroxylase / 2-methoxy-6-polyprenylphenol 4-hydroxylase: COQ6.
6) 2-Methoxy-6-all-trans-polyprenyl-1,4-benzoquinol => 5-Methoxy-2-methyl-3-(all-trans-polyprenyl)benzene-1,4-diol. S-Adenosyl-L-methionine + 2-Methoxy-6-all-trans-polyprenyl-1,4-benzoquinol <=> S-Adenosyl-L-homocysteine + 5-Methoxy-2-methyl-3-(all-trans-polyprenyl)benzene-1,4-diol (R09737, EC 2.1.1.201). Catalysed by 2-methoxy-6-polyprenyl-1,4-benzoquinol methylase: 108517860, COQ5 (108529656).
7) 5-Methoxy-2-methyl-3-(all-trans-polyprenyl)benzene-1,4-diol => 2-Polyprenyl-3-methyl-6-methoxy-1,4-benzoquinone. Reaction R13456. No gene is listed for this step.
8) 2-Polyprenyl-3-methyl-6-methoxy-1,4-benzoquinone => 2-Polyprenyl-3-methyl-5-hydroxy-6-methoxy-1,4-benzoquinone. 2-Polyprenyl-3-methyl-6-methoxy-1,4-benzoquinone + NADH + Oxygen <=> 2-Polyprenyl-3-methyl-5-hydroxy-6-methoxy-1,4-benzoquinone + NAD+ + H2O (R13408, EC 1.14.13.253). Catalysed by 3-demethoxyubiquinone 3-hydroxylase (NADH): COQ7 (108531125).
9) 2-Polyprenyl-3-methyl-5-hydroxy-6-methoxy-1,4-benzoquinone => Ubiquinone. 2-Polyprenyl-3-methyl-5-hydroxy-6-methoxy-1,4-benzoquinone + S-Adenosyl-L-methionine <=> Ubiquinone + S-Adenosyl-L-homocysteine (R08781, EC 2.1.1.64). Catalysed by polyprenyldihydroxybenzoate methyltransferase / 3-demethylubiquinol 3-O-methyltransferase: COQ3.

Adenine ribonucleotide biosynthesis, IMP => ADP,ATP (module M00049, complete in this genome):
1) IMP => N6-(1,2-Dicarboxyethyl)-AMP. GTP + IMP + L-Aspartate <=> GDP + Orthophosphate + N6-(1,2-Dicarboxyethyl)-AMP (R01135, EC 6.3.4.4). Catalysed by adenylosuccinate synthase: ADSS1 (108521883), ADSS2 (108528548).
2) N6-(1,2-Dicarboxyethyl)-AMP => AMP. N6-(1,2-Dicarboxyethyl)-AMP <=> Fumarate + AMP (R01083, EC 4.3.2.2). Catalysed by adenylosuccinate lyase: ADSL (108528450).
3) AMP => ADP. ATP + AMP <=> 2 ADP (R00127, EC 2.7.4.3). Catalysed by adenylate kinase: 108512257, AK8 (108513606), AK7 (108519165), 108523881, AK4 (108532884), AK5 (108533037), AK2 (108537249), AK1 (108542736); adenylate kinase: AK6 (108541172); adenylate/nucleoside-diphosphate kinase: AK9 (108540528). Alternatively: Nucleoside triphosphate + AMP <=> NDP + ADP (R00333, EC 2.7.4.10). Catalysed by nucleoside-triphosphate--adenylate kinase: AK3 (108514950).
4) ADP => ATP. ATP + NDP <=> ADP + Nucleoside triphosphate (R00331, EC 2.7.4.6). Catalysed by nucleoside-diphosphate kinase: 108516462, NME1 (108516463), NME6 (108517656), NME3 (108519385), NME4 (108521130), 108522596, NME7 (108527280), 108531926; adenylate/nucleoside-diphosphate kinase: AK9.

Pyrimidine ribonucleotide biosynthesis, UMP => UDP/UTP,CDP/CTP (module M00052, complete in this genome):
1) UMP <=> UDP. ATP + UMP <=> ADP + UDP (R00158, EC 2.7.4.14). Catalysed by UMP-CMP kinase: CMPK1 (108529614); UMP-CMP kinase 2, mitochondrial: CMPK2 (108545152).
2) UDP <=> UTP. ATP + UDP <=> ADP + UTP (R00156, EC 2.7.4.6). Catalysed by nucleoside-diphosphate kinase: 108516462, NME1, NME6, NME3, NME4, 108522596, NME7, 108531926; adenylate/nucleoside-diphosphate kinase: AK9.
3) UTP => CTP. ATP + UTP + Ammonia <=> ADP + Orthophosphate + CTP (R00571, EC 6.3.4.2). Catalysed by CTP synthase: CTPS2 (108523659), CTPS1 (108530389). Alternatively: ATP + UTP + L-Glutamine + H2O <=> ADP + Orthophosphate + CTP + L-Glutamate (R00573, EC 6.3.4.2). Catalysed by CTP synthase: CTPS2, CTPS1.
4) CTP <=> CDP. ATP + CDP <=> ADP + CTP (R00570, EC 2.7.4.6). Catalysed by nucleoside-diphosphate kinase: 108516462, NME1, NME6, NME3, NME4, 108522596, NME7, 108531926; adenylate/nucleoside-diphosphate kinase: AK9.

C1-unit interconversion, eukaryotes (module M00141, complete in this genome):
1) Tetrahydrofolate => 5,10-Methylenetetrahydrofolate. 5,10-Methylenetetrahydrofolate + Glycine + H2O <=> Tetrahydrofolate + L-Serine (R00945, EC 2.1.2.1). Catalysed by glycine hydroxymethyltransferase: SHMT1 (108516621), SHMT2 (108519696).
2) 5,10-Methylenetetrahydrofolate <=> 5,10-Methenyltetrahydrofolate. 5,10-Methylenetetrahydrofolate + NADP+ <=> 5,10-Methenyltetrahydrofolate + NADPH (R01220, EC 1.5.1.5). Catalysed by methylenetetrahydrofolate dehydrogenase (NADP+) / methenyltetrahydrofolate cyclohydrolase / formyltetrahydrofolate synthetase: MTHFD1 (108542410). Alternatively: 5,10-Methylenetetrahydrofolate + NAD+ <=> 5,10-Methenyltetrahydrofolate + NADH (R01218, EC 1.5.1.15). Catalysed by methylenetetrahydrofolate dehydrogenase(NAD+) / 5,10-methenyltetrahydrofolate cyclohydrolase: MTHFD2L (108515812), MTHFD2 (108520674), 108532678.
3) 5,10-Methenyltetrahydrofolate <=> 10-Formyltetrahydrofolate. 5,10-Methenyltetrahydrofolate + H2O <=> 10-Formyltetrahydrofolate + H+ (R01655, EC 3.5.4.9). Catalysed by methylenetetrahydrofolate dehydrogenase (NADP+) / methenyltetrahydrofolate cyclohydrolase / formyltetrahydrofolate synthetase: MTHFD1; methylenetetrahydrofolate dehydrogenase(NAD+) / 5,10-methenyltetrahydrofolate cyclohydrolase: MTHFD2L, MTHFD2, 108532678.
4) 10-Formyltetrahydrofolate => Tetrahydrofolate. Tetrahydrofolate + Formate + ATP <=> ADP + Orthophosphate + 10-Formyltetrahydrofolate (R00943, EC 6.3.4.3). Catalysed by methylenetetrahydrofolate dehydrogenase (NADP+) / methenyltetrahydrofolate cyclohydrolase / formyltetrahydrofolate synthetase: MTHFD1; monofunctional C1-tetrahydrofolate synthase, mitochondrial: MTHFD1L (108539138).

Coenzyme A biosynthesis, pantothenate => CoA (module M00120, complete in this genome):
1) Pantothenate => D-4'-Phosphopantothenate. ATP + Pantothenate <=> ADP + D-4'-Phosphopantothenate (R03018, EC 2.7.1.33). Catalysed by type II pantothenate kinase: PANK3 (108513600), PANK2 (108533464), PANK1 (108544923).
2) D-4'-Phosphopantothenate => (R)-4'-Phosphopantothenoyl-L-cysteine. ATP + D-4'-Phosphopantothenate + L-Cysteine <=> AMP + Diphosphate + (R)-4'-Phosphopantothenoyl-L-cysteine (R04230, EC 6.3.2.51). Catalysed by phosphopantothenate---cysteine ligase (ATP): PPCS (108530371).
3) (R)-4'-Phosphopantothenoyl-L-cysteine => Pantetheine 4'-phosphate. (R)-4'-Phosphopantothenoyl-L-cysteine <=> Pantetheine 4'-phosphate + CO2 (R03269, EC 4.1.1.36). Catalysed by phosphopantothenoylcysteine decarboxylase: PPCDC (108531486).
4) Pantetheine 4'-phosphate => Dephospho-CoA. ATP + Pantetheine 4'-phosphate <=> Diphosphate + Dephospho-CoA (R03035, EC 2.7.7.3). Catalysed by phosphopantetheine adenylyltransferase / dephospho-CoA kinase: COASY (108518329).
5) Dephospho-CoA => CoA. ATP + Dephospho-CoA <=> ADP + CoA (R00130, EC 2.7.1.24). Catalysed by phosphopantetheine adenylyltransferase / dephospho-CoA kinase: COASY.

Molybdenum cofactor biosynthesis, GTP => molybdenum cofactor (module M00880, complete in this genome):
1) GTP => (8S)-3',8-Cyclo-7,8-dihydroguanosine 5'-triphosphate. GTP + S-Adenosyl-L-methionine + Reduced acceptor <=> (8S)-3',8-Cyclo-7,8-dihydroguanosine 5'-triphosphate + 5'-Deoxyadenosine + L-Methionine + Acceptor (R09394, EC 4.1.99.22). Catalysed by GTP 3',8-cyclase / cyclic pyranopterin monophosphate synthase: MOCS1 (108528367).
2) (8S)-3',8-Cyclo-7,8-dihydroguanosine 5'-triphosphate => Precursor Z. (8S)-3',8-Cyclo-7,8-dihydroguanosine 5'-triphosphate + H2O <=> Precursor Z + Diphosphate (R11372, EC 4.6.1.17). Catalysed by GTP 3',8-cyclase / cyclic pyranopterin monophosphate synthase: MOCS1.
3) Precursor Z => Molybdopterin. Precursor Z + 2 Thiocarboxy-[sulfur-carrier protein] <=> Molybdopterin + 2 Sulfur-carrier protein (R09395, EC 2.8.1.12). Catalysed by molybdopterin synthase catalytic subunit: MOCS2 (108522904).
4) Molybdopterin => Adenylated molybdopterin. ATP + Molybdopterin <=> Diphosphate + Adenylated molybdopterin (R09726, EC 2.7.7.75). Catalysed by gephyrin: GPHN (108533745).
5) Adenylated molybdopterin => Molybdoenzyme molybdenum cofactor. Adenylated molybdopterin + Molybdate <=> Molybdoenzyme molybdenum cofactor + AMP + H2O (R09735, EC 2.10.1.1). Catalysed by gephyrin: GPHN.

Lipoic acid biosynthesis, animals and bacteria, octanoyl-ACP => dihydrolipoyl-H => dihydrolipoyl-E2 (module M00883, complete in this genome):
1) Octanoyl-[acp] => [Glycine cleavage system H]-N6-octanoyl-L-lysine. Octanoyl-[acp] + Glycine cleavage system H <=> [Glycine cleavage system H]-N6-octanoyl-L-lysine + Acyl-carrier protein (R12428, EC 2.3.1.181). Catalysed by lipoyl(octanoyl) transferase 2: LIPT2 (108537650).
2) [Glycine cleavage system H]-N6-octanoyl-L-lysine => Dihydrolipoylprotein. [Glycine cleavage system H]-N6-octanoyl-L-lysine + [Fe-S] cluster scaffold protein carrying a [4Fe-4S]2+ cluster + 2 S-Adenosyl-L-methionine + 2 Reduced [2Fe-2S] ferredoxin + 8 H+ <=> Dihydrolipoylprotein + [Fe-S] cluster scaffold protein + 2 Hydrogen sulfide + 4 Fe2+ + 2 L-Methionine + 2 5'-Deoxyadenosine + 2 Oxidized [2Fe-2S] ferredoxin (R12424, EC 2.8.1.8). Catalysed by lipoyl synthase: LIAS (108536750).
3) Dihydrolipoylprotein => Enzyme N6-(dihydrolipoyl)lysine. Dihydrolipoylprotein + Lipoyl-carrier protein E2 <=> Glycine cleavage system H + Enzyme N6-(dihydrolipoyl)lysine (R12432, EC 2.3.1.204). Catalysed by lipoyltransferase 1: LIPT1 (108521508).

Glutathione biosynthesis, glutamate => glutathione (module M00118, complete in this genome):
1) L-Glutamate => gamma-L-Glutamyl-L-cysteine. ATP + L-Glutamate + L-Cysteine <=> ADP + Orthophosphate + gamma-L-Glutamyl-L-cysteine (R00894, EC 6.3.2.2). Catalysed by glutamate---cysteine ligase catalytic subunit: GCLC (108530203); glutamate---cysteine ligase regulatory subunit: GCLM (108534430).
2) gamma-L-Glutamyl-L-cysteine => Glutathione. ATP + gamma-L-Glutamyl-L-cysteine + Glycine <=> ADP + Orthophosphate + Glutathione (R00497, EC 6.3.2.3). Catalysed by glutathione synthase: GSS (108533867).

Ascorbate biosynthesis, animals, glucose-1P => ascorbate (module M00129, partly present):
1) D-Glucose 1-phosphate => UDP-glucose. UTP + D-Glucose 1-phosphate <=> Diphosphate + UDP-glucose (R00289, EC 2.7.7.9). Catalysed by UTP--glucose-1-phosphate uridylyltransferase: UGP2 (108517137), 108537055.
2) UDP-glucose => UDP-glucuronate. UDP-glucose + H2O + 2 NAD+ <=> UDP-glucuronate + 2 NADH + 2 H+ (R00286, EC 1.1.1.22). Catalysed by UDPglucose 6-dehydrogenase: UGDH (108536752).
3) UDP-glucuronate => beta-D-Glucuronoside. UDP-glucuronate + ROH <=> UDP + beta-D-Glucuronoside (R01383, EC 2.4.1.17). Catalysed by glucuronosyltransferase: 108514800, 108514801, 108520094, 108520127, 108536925, 108536928, 108536929, UGT2A3 (108536930), 108540961, 108540985, 108540987.
4) beta-D-Glucuronoside => D-Glucuronate. H2O + beta-D-Glucuronoside <=> D-Glucuronate + Alcohol (R01478, EC 3.2.1.31). Catalysed by beta-glucuronidase: GUSB (108527997).
5) D-Glucuronate => L-Gulonate. L-Gulonate + NADP+ <=> D-Glucuronate + NADPH + H+ (R01481, EC 1.1.1.2). Catalysed by alcohol dehydrogenase (NADP+): 108520216, AKR1A1 (108535599).
6) L-Gulonate => L-Gulono-1,4-lactone. L-Gulono-1,4-lactone + H2O <=> L-Gulonate (R02933, EC 3.1.1.17). Catalysed by gluconolactonase: RGN (108522718).
7) L-Gulono-1,4-lactone => Ascorbate. Reaction R03184 then R00647 or R10053. No gene is listed for this step.

De novo pyrimidine biosynthesis, glutamine (+ PRPP) => UMP (module M00051, partly present):
1) L-Glutamine => Carbamoyl phosphate. 2 ATP + L-Glutamine + HCO3- + H2O <=> 2 ADP + Orthophosphate + L-Glutamate + Carbamoyl phosphate (R00575, EC 6.3.5.5). Catalysed by carbamoyl-phosphate synthase / aspartate carbamoyltransferase / dihydroorotase: CAD (108532706).
2) Carbamoyl phosphate => N-Carbamoyl-L-aspartate. Carbamoyl phosphate + L-Aspartate <=> Orthophosphate + N-Carbamoyl-L-aspartate (R01397, EC 2.1.3.2). Catalysed by carbamoyl-phosphate synthase / aspartate carbamoyltransferase / dihydroorotase: CAD.
3) N-Carbamoyl-L-aspartate => (S)-Dihydroorotate. (S)-Dihydroorotate + H2O <=> N-Carbamoyl-L-aspartate (R01993, EC 3.5.2.3). Catalysed by carbamoyl-phosphate synthase / aspartate carbamoyltransferase / dihydroorotase: CAD.
4) (S)-Dihydroorotate => Orotate. (S)-Dihydroorotate + Quinone <=> Orotate + Hydroquinone (R01868, EC 1.3.5.2). Catalysed by dihydroorotate dehydrogenase: DHODH (108529171).
5) Orotate + 5-Phospho-alpha-D-ribose 1-diphosphate => Orotidine 5'-phosphate. Orotidine 5'-phosphate + Diphosphate <=> Orotate + 5-Phospho-alpha-D-ribose 1-diphosphate (R01870, EC 2.4.2.10). Catalysed by uridine monophosphate synthetase: UMPS (108517421).
6) Orotidine 5'-phosphate => UMP. Orotidine 5'-phosphate <=> UMP + CO2 (R00965, EC 4.1.1.23). Catalysed by uridine monophosphate synthetase: UMPS.

Heme biosynthesis, bacteria, glutamyl-tRNA => coproporphyrin III => heme (module M00926, partly present):
1) L-Glutamyl-tRNA(Glu) => (S)-4-Amino-5-oxopentanoate. Reaction R04109. No gene is listed for this step.
2) (S)-4-Amino-5-oxopentanoate => 5-Aminolevulinate. Reaction R02272. No gene is listed for this step.
3) 5-Aminolevulinate => Porphobilinogen. Reaction R00036 (ALAD), as in step 2 of module M00868.
4) Porphobilinogen => Hydroxymethylbilane. Reaction R00084 (HMBS), as in step 3 of module M00868.
5) Hydroxymethylbilane => Uroporphyrinogen III. Reaction R03165 (UROS), as in step 4 of module M00868.
6) Uroporphyrinogen III => Coproporphyrinogen III. Reaction R03197 (UROD), as in step 5 of module M00868.
7) Coproporphyrinogen III => Coproporphyrin III. Coproporphyrinogen III + 3 Oxygen <=> Coproporphyrin III + 3 Hydrogen peroxide (R04178, EC 1.3.3.15). Catalysed by protoporphyrinogen/coproporphyrinogen III oxidase: PPOX.
8) Coproporphyrin III => Fe-coproporphyrin III. Fe-coproporphyrin III + 2 H+ <=> Coproporphyrin III + Fe2+ (R11329, EC 4.99.1.9). Catalysed by protoporphyrin/coproporphyrin ferrochelatase: FECH.
9) Fe-coproporphyrin III => Heme. Reaction R11522. No gene is listed for this step.

NAD biosynthesis, aspartate => quinolinate => NAD (module M00115, partly present):
1) L-Aspartate => Iminoaspartate. L-Aspartate + NAD+ <=> Iminoaspartate + NADH + H+ (R07410, EC 1.4.1.21). Catalysed by aspartate dehydrogenase: ASPDH (108535792). Alternatively: L-Aspartate + NADP+ <=> Iminoaspartate + NADPH + H+ (R07407, EC 1.4.1.21). Catalysed by aspartate dehydrogenase: ASPDH.
2) Iminoaspartate => Quinolinate. Reaction R04292. No gene is listed for this step.
3) Quinolinate => Nicotinate D-ribonucleotide. Reaction R03348 (QPRT), as in step 7 of module M00912.
4) Nicotinate D-ribonucleotide => Deamino-NAD+. Reaction R03005 (NMNAT2, NMNAT3, NMNAT1), as in step 8 of module M00912.
5) Deamino-NAD+ => NAD+. Reaction R00257 (NADSYN1), as in step 9 of module M00912.

Lipoic acid biosynthesis, plants and bacteria, octanoyl-ACP => dihydrolipoyl-E2/H (module M00881, partly present):
1) Octanoyl-[acp] => [Lipoyl-carrier protein E2]-N6-octanoyl-L-lysine. Octanoyl-[acp] + Lipoyl-carrier protein E2 <=> [Lipoyl-carrier protein E2]-N6-octanoyl-L-lysine + Acyl-carrier protein (R12427, EC 2.3.1.181). Catalysed by lipoyltransferase 1: LIPT1.
2) [Lipoyl-carrier protein E2]-N6-octanoyl-L-lysine => Enzyme N6-(dihydrolipoyl)lysine. [Lipoyl-carrier protein E2]-N6-octanoyl-L-lysine + [Fe-S] cluster scaffold protein carrying a [4Fe-4S]2+ cluster + 2 S-Adenosyl-L-methionine + 2 Reduced [2Fe-2S] ferredoxin + 8 H+ <=> Enzyme N6-(dihydrolipoyl)lysine + [Fe-S] cluster scaffold protein + 2 Hydrogen sulfide + 4 Fe2+ + 2 L-Methionine + 2 5'-Deoxyadenosine + 2 Oxidized [2Fe-2S] ferredoxin (R12423, EC 2.8.1.8). Catalysed by lipoyl synthase: LIAS.
3) From the substrate of step 1: Octanoyl-[acp] => [Glycine cleavage system H]-N6-octanoyl-L-lysine. Reaction R12428 (LIPT2), as in step 1 of module M00883.
4) [Glycine cleavage system H]-N6-octanoyl-L-lysine => Dihydrolipoylprotein. Reaction R12424 (LIAS), as in step 2 of module M00883.

Further reactions:
L-Glutamate => L-Glutamyl-tRNA(Glu). tRNA(Glu) + L-Glutamate + ATP <=> L-Glutamyl-tRNA(Glu) + Diphosphate + AMP (R05578, EC 6.1.1.17). Catalysed by glutamyl-tRNA synthetase: EARS2 (108538840); bifunctional glutamyl/prolyl-tRNA synthetase: EPRS1 (108528220).
Malonyl-[acp] methyl ester => 3-Ketoglutaryl-[acp] methyl ester. Malonyl-[acp] methyl ester + Malonyl-[acyl-carrier protein] <=> 3-Ketoglutaryl-[acp] methyl ester + CO2 + Acyl-carrier protein (R10115, EC 2.3.1.179). Catalysed by 3-oxoacyl-[acyl-carrier-protein] synthase II: OXSM (108543076).
Glutaryl-[acp] methyl ester => 3-Ketopimeloyl-[acp] methyl ester. Glutaryl-[acp] methyl ester + Malonyl-[acyl-carrier protein] <=> 3-Ketopimeloyl-[acp] methyl ester + CO2 + Acyl-carrier protein (R10119, EC 2.3.1.179). Catalysed by 3-oxoacyl-[acyl-carrier-protein] synthase II: OXSM.
Riboflavin => FMN. ATP + Riboflavin <=> ADP + FMN (R00549, EC 2.7.1.26). Catalysed by riboflavin kinase: RFK (108542656).
FMN => FAD. ATP + FMN <=> Diphosphate + FAD (R00161, EC 2.7.7.2). Catalysed by FAD synthetase: FLAD1 (108526817).
5-Methoxy-2-methyl-3-(all-trans-polyprenyl)benzene-1,4-diol => 3-Demethylubiquinol. 5-Methoxy-2-methyl-3-(all-trans-polyprenyl)benzene-1,4-diol + Reduced acceptor + Oxygen <=> 3-Demethylubiquinol + Acceptor + H2O (R12067, EC 1.14.99.60). Catalysed by 3-demethoxyubiquinol 3-hydroxylase: COQ7.
Cob(II)yrinate a,c diamide => Adenosyl cobyrinate a,c diamide. 2 ATP + 2 Cob(II)yrinate a,c diamide + [Reduced NADPH---hemoprotein reductase] <=> 2 Triphosphate + 2 Adenosyl cobyrinate a,c diamide + [Oxidized NADPH---hemoprotein reductase] (R12184, EC 2.5.1.17). Catalysed by cob(I)alamin adenosyltransferase: MMAB (108534378).
D-Fructose 6-phosphate => D-Mannose 6-phosphate. D-Mannose 6-phosphate <=> D-Fructose 6-phosphate (R00772, EC 5.3.1.8). Catalysed by mannose-6-phosphate isomerase: MPI (108531481).
D-Mannose 6-phosphate <=> D-Mannose 1-phosphate (R01818, EC 5.4.2.8). Catalysed by phosphomannomutase: PMM1 (108528478), PMM2 (108531135).
D-Mannose 1-phosphate => GDP-mannose. GTP + D-Mannose 1-phosphate <=> Diphosphate + GDP-mannose (R00885, EC 2.7.7.13). Catalysed by mannose-1-phosphate guanylyltransferase: GMPPA (108518437), GMPPB (108526985).
Dihydropteroate => Dihydrofolate. ATP + Dihydropteroate + L-Glutamate <=> ADP + Orthophosphate + Dihydrofolate (R02237, EC 6.3.2.17). Catalysed by folylpolyglutamate synthase: FPGS (108542727).
Dihydrofolate <=> Tetrahydrofolate. Tetrahydrofolate + NAD+ <=> Dihydrofolate + NADH + H+ (R00936, EC 1.5.1.3). Catalysed by dihydrofolate reductase: DHFR2 (108517293), DHFR (108528916).
Dihydrofolate <=> Tetrahydrofolate. Tetrahydrofolate + NADP+ <=> Dihydrofolate + NADPH + H+ (R00939, EC 1.5.1.3). Catalysed by dihydrofolate reductase: DHFR2, DHFR.
2-Oxo-3-hydroxy-4-phosphobutanoate <=> O-Phospho-4-hydroxy-L-threonine. O-Phospho-4-hydroxy-L-threonine + 2-Oxoglutarate <=> 2-Oxo-3-hydroxy-4-phosphobutanoate + L-Glutamate (R05085, EC 2.6.1.52). Catalysed by phosphoserine aminotransferase: PSAT1 (108542649).
Pyridoxine phosphate => Pyridoxal phosphate. Pyridoxine phosphate + Oxygen <=> Hydrogen peroxide + Pyridoxal phosphate (R00278, EC 1.4.3.5). Catalysed by pyridoxamine 5'-phosphate oxidase: PNPO (108516450).
Thiamin monophosphate => Thiamine. Thiamin monophosphate + H2O <=> Thiamine + Orthophosphate (R02135, EC 3.1.3.1). Catalysed by alkaline phosphatase: ALPP (108538250), ALPI (108538251), ALPL (108538443).
Thiamine => Thiamin diphosphate. ATP + Thiamine <=> AMP + Thiamin diphosphate (R00619, EC 2.7.6.2). Catalysed by thiamine pyrophosphokinase: TPK1 (108543329).
L-Valine <=> 3-Methyl-2-oxobutanoic acid. L-Valine + 2-Oxoglutarate <=> 3-Methyl-2-oxobutanoic acid + L-Glutamate (R01214, EC 2.6.1.42). Catalysed by branched-chain amino acid aminotransferase: BCAT2 (108523639), BCAT1 (108523755).
3-Aminopropanal => beta-Alanine. 3-Aminopropanal + NAD+ + H2O <=> beta-Alanine + NADH + H+ (R00904, EC 1.2.1.3). Catalysed by aldehyde dehydrogenase (NAD+): ALDH2 (108512199), ALDH1B1 (108516218), ALDH3A2 (108521942).
7,8-Dihydroneopterin 3'-triphosphate => 7,8-Dihydroneopterin. 7,8-Dihydroneopterin 3'-triphosphate + 3 H2O <=> 7,8-Dihydroneopterin + 3 Orthophosphate (R04620, EC 3.1.3.1). Catalysed by alkaline phosphatase: ALPP, ALPI, ALPL.
Phylloquinol => Vitamin K1 epoxide. Gla protein + Vitamin K1 epoxide + H2O <=> Gla protein precursor + Phylloquinol + CO2 + Oxygen (R05144, EC 4.1.1.90). Catalysed by vitamin K-dependent gamma-carboxylase: GGCX (108518115).
Vitamin K1 epoxide => Phylloquinone. Phylloquinone + Oxidized dithiothreitol + H2O <=> Vitamin K1 epoxide + Dithiothreitol (R03511, EC 1.17.4.4). Catalysed by vitamin-K-epoxide reductase (warfarin-sensitive): VKORC1 (108529701).
Phylloquinone => Phylloquinol. Phylloquinone + NADH + H+ <=> Phylloquinol + NAD+ (R03816, EC 1.6.5.2). Catalysed by NAD(P)H dehydrogenase (quinone): NQO1 (108514501).
Heme => Heme O. Heme + H2O + trans,trans-Farnesyl diphosphate <=> Heme O + Diphosphate (R07411, EC 2.5.1.141). Catalysed by heme o synthase: COX10 (108542393).
Heme O => Heme A. Heme O + H2O + 2 Acceptor <=> Heme A + 2 Reduced acceptor (R07412, EC 1.17.99.9). Catalysed by heme a synthase: COX15 (108535008).
GTP => 7,8-Dihydroneopterin 3'-triphosphate. GTP + H2O <=> 7,8-Dihydroneopterin 3'-triphosphate + Formate (R00424, EC 3.5.4.16). Catalysed by GTP cyclohydrolase IA: GCH1 (108530660).
7,8-Dihydroneopterin 3'-triphosphate => 6-Pyruvoyltetrahydropterin. 7,8-Dihydroneopterin 3'-triphosphate <=> 6-Pyruvoyltetrahydropterin + Triphosphate (R04286, EC 4.2.3.12). Catalysed by 6-pyruvoyltetrahydropterin/6-carboxytetrahydropterin synthase: PTS (108536438).
6-Pyruvoyltetrahydropterin => Tetrahydrobiopterin. Tetrahydrobiopterin + 2 NADP+ <=> 6-Pyruvoyltetrahydropterin + 2 NADPH + 2 H+ (R08208, EC 1.1.1.153). Catalysed by sepiapterin reductase: SPR (108532591).
Menaquinol => 2,3-Epoxymenaquinone. 2,3-Epoxymenaquinone + Gla protein + H2O <=> Menaquinol + Gla protein precursor + CO2 + Oxygen (R09991, EC 4.1.1.90). Catalysed by vitamin K-dependent gamma-carboxylase: GGCX.
2,3-Epoxymenaquinone => Menaquinone. 2,3-Epoxymenaquinone + Dithiothreitol <=> Menaquinone + Oxidized dithiothreitol + H2O (R09992, EC 1.17.4.4). Catalysed by vitamin-K-epoxide reductase (warfarin-sensitive): VKORC1.
Menaquinone => Menaquinol. Menaquinone + H+ + NADH <=> Menaquinol + NAD+ (R02964, EC 1.6.5.2). Catalysed by NAD(P)H dehydrogenase (quinone): NQO1.
NAD+ => NADP+. ATP + NAD+ <=> ADP + NADP+ (R00104, EC 2.7.1.23). Catalysed by NAD+ kinase: NADK2 (108535050), NADK (108536034).
Dihydrofolate <=> Folate. Dihydrofolate + NAD+ <=> Folate + NADH + H+ (R02235, EC 1.5.1.3). Catalysed by dihydrofolate reductase: DHFR2, DHFR.
Folate => Tetrahydrofolate. Tetrahydrofolate + 2 NAD+ <=> Folate + 2 NADH + 2 H+ (R00937, EC 1.5.1.3). Catalysed by dihydrofolate reductase: DHFR2, DHFR.
Tetrahydrofolate <=> THF-L-glutamate. ATP + Tetrahydrofolate + L-Glutamate <=> ADP + Orthophosphate + THF-L-glutamate (R00942, EC 6.3.2.17). Catalysed by folylpolyglutamate synthase: FPGS.
Folate => Tetrahydrofolate. Tetrahydrofolate + 2 NADP+ <=> Folate + 2 NADPH + 2 H+ (R00940, EC 1.5.1.3). Catalysed by dihydrofolate reductase: DHFR2, DHFR.
Dihydrofolate <=> Folate. Dihydrofolate + NADP+ <=> Folate + NADPH + H+ (R02236, EC 1.5.1.3). Catalysed by dihydrofolate reductase: DHFR2, DHFR.
Enzyme N6-(dihydrolipoyl)lysine <=> Enzyme N6-(lipoyl)lysine. Enzyme N6-(dihydrolipoyl)lysine + NAD+ <=> Enzyme N6-(lipoyl)lysine + NADH + H+ (R07618, EC 1.8.1.4). Catalysed by dihydrolipoyl dehydrogenase: DLD (108540480).
beta-Carotene => Retinal. beta-Carotene + Oxygen <=> 2 Retinal (R00032, EC 1.13.11.63). Catalysed by beta-carotene 15,15'-dioxygenase: BCO1 (108539495).
Pyridoxal <=> Pyridoxal phosphate. Pyridoxal phosphate + H2O <=> Pyridoxal + Orthophosphate (R00173, EC 3.1.3.74). Catalysed by pyridoxal phosphate phosphatase PHOSPHO2: PHOSPHO2 (108516828).
Pyridoxal <=> Pyridoxal phosphate. ATP + Pyridoxal <=> ADP + Pyridoxal phosphate (R00174, EC 2.7.1.35). Catalysed by pyridoxine kinase: PDXK (108539821).
L-Methionine => S-Adenosyl-L-methionine. Orthophosphate + Diphosphate + S-Adenosyl-L-methionine <=> ATP + L-Methionine + H2O (R00177, EC 2.5.1.6). Catalysed by S-adenosylmethionine synthetase: MAT1A (108518099), MAT2A (108518114), MAT2B (108540046).
Nicotinate => Nicotinate D-ribonucleotide. Nicotinate D-ribonucleotide + Diphosphate + ADP + Orthophosphate <=> Nicotinate + 5-Phospho-alpha-D-ribose 1-diphosphate + ATP + H2O + H+ (R01724, EC 6.3.4.21). Catalysed by nicotinate phosphoribosyltransferase: NAPRT (108536567).
Cob(I)alamin => Cobamide coenzyme. ATP + Cob(I)alamin <=> Triphosphate + Cobamide coenzyme (R01492, EC 2.5.1.17). Catalysed by cob(I)alamin adenosyltransferase: MMAB.
Pyridoxine <=> Pyridoxine phosphate. ATP + Pyridoxine <=> ADP + Pyridoxine phosphate (R01909, EC 2.7.1.35). Catalysed by pyridoxine kinase: PDXK.
Pyridoxine <=> Pyridoxine phosphate. Pyridoxine + Orthophosphate <=> Pyridoxine phosphate + H2O (R01911, EC 3.1.3.74). Catalysed by pyridoxal phosphate phosphatase PHOSPHO2: PHOSPHO2.
Retinol <=> Retinal. Retinol + NAD+ <=> Retinal + NADH + H+ (R02124, EC 1.1.1.105). Catalysed by 17beta-estradiol 17-dehydrogenase / all-trans-retinol dehydrogenase (NAD+) / 3alpha(17beta)-hydroxysteroid dehydrogenase (NAD+): HSD17B6 (108516069); all-trans-retinol dehydrogenase (NAD+): 108538388.
3-(4-Hydroxyphenyl)pyruvate => Homogentisate. 3-(4-Hydroxyphenyl)pyruvate + Oxygen <=> Homogentisate + CO2 (R02521, EC 1.13.11.27). Catalysed by 4-hydroxyphenylpyruvate dioxygenase: HPD (108523389).
L-Cysteine => [Enzyme]-S-sulfanylcysteine. [Enzyme]-cysteine + L-Cysteine <=> [Enzyme]-S-sulfanylcysteine + L-Alanine (R07460, EC 2.8.1.7). Catalysed by cysteine desulfurase: NFS1 (108538490).
Retinol <=> Retinal. Retinol + NADP+ <=> Retinal + NADPH + H+ (R08379, EC 1.1.1.300). Catalysed by short-chain dehydrogenase/reductase 3: DHRS3 (108539385); retinol dehydrogenase 11: RDH11 (108533721); retinol dehydrogenase 12: RDH12 (108533722); retinol dehydrogenase 13: RDH13 (108542524).
7,8-Dihydrobiopterin => Tetrahydrobiopterin. Tetrahydrobiopterin + NADP+ <=> 7,8-Dihydrobiopterin + NADPH + H+ (R11765, EC 1.5.1.3). Catalysed by dihydrofolate reductase: DHFR2, DHFR.
THF-polyglutamate <=> THF-polyglutamate. ATP + THF-polyglutamate(n) + L-Glutamate <=> ADP + Orthophosphate + THF-polyglutamate(n+1) (R04241, EC 6.3.2.17). Catalysed by folylpolyglutamate synthase: FPGS.
THF-polyglutamate => Tetrahydrofolate. THF-polyglutamate + (n-1) H2O <=> Tetrahydrofolate + (n-1) L-Glutamate (R04242, EC 3.4.19.9). Catalysed by gamma-glutamyl hydrolase: GGH (108543162).

Modules complete in this genome:
Ubiquinone biosynthesis, eukaryotes, 4-hydroxybenzoate + polyprenyl-PP => ubiquinone (M00128)
Adenine ribonucleotide biosynthesis, IMP => ADP,ATP (M00049)
Pyrimidine ribonucleotide biosynthesis, UMP => UDP/UTP,CDP/CTP (M00052)
C1-unit interconversion, eukaryotes (M00141)
Glutathione biosynthesis, glutamate => glutathione (M00118)
Coenzyme A biosynthesis, pantothenate => CoA (M00120)
Heme biosynthesis, animals and fungi, glycine => heme (M00868)
Tetrahydrobiopterin biosynthesis, GTP => BH4 (M00842)
Lipoic acid biosynthesis, eukaryotes, octanoyl-ACP => dihydrolipoyl-H (M00882)
Lipoic acid biosynthesis, animals and bacteria, octanoyl-ACP => dihydrolipoyl-H => dihydrolipoyl-E2 (M00883)
Molybdenum cofactor biosynthesis, GTP => molybdenum cofactor (M00880)
NAD biosynthesis, tryptophan => quinolinate => NAD (M00912)
